Biosynthesis of siderophore group nonribosomal peptides in Clostridium acetobutylicum DSM 1731
Subsystem of Path2Models BMID000000141349, a genome-scale metabolic model of Clostridium acetobutylicum DSM 1731. It holds 3 reactions and 3 genes.
The model assigns no subsystems; reactions are grouped by the KEGG pathway of their KEGG reaction, so a group may be only a fragment of its pathway. Arrows are two-way because the pipeline did not curate directions.

1. 2,3-dihydro-2,3-dihydroxybenzoate:NAD+ oxidoreductase, EC 1.3.1.28
   H(+) + NADH(2-) + 2,3-dihydroxybenzoate <=> 2,3-dihydroxy-2,3-dihydrobenzoate + NAD(+)  (intracellular)
   Genes: MetaCyc_GIVN_3698_MONOMER

2. Isochorismate pyruvate-hydrolase, EC 3.3.2.1
   H2O + isochorismate(2-) <=> 2,3-dihydroxy-2,3-dihydrobenzoate + pyruvate  (intracellular)
   Genes: MetaCyc_GIVN_3901_MONOMER

3. chorismate hydroxymutase, EC 5.4.4.2, 5.4.99.6
   chorismate(2-) <=> isochorismate(2-)  (intracellular)
   Genes: MetaCyc_GIVN_3271_MONOMER